ROS detoxification in Staphylococcus aureus subsp aureus C160
Subsystem of AGORA2 Staphylococcus aureus subsp aureus C160, a genome-scale metabolic model of Staphylococcus aureus subsp aureus C160, version 2.01. It holds 3 reactions and 8 genes.

1. Superoxide Dismutase, EC 1.15.1.1
   2 H+ + 2 superoxide -> Hydrogen peroxide + O2  (cytosol)
   Genes: (SFAG_RS15515 or SFAG_RS08745) or (SFAG_RS08745 or SFAG_RS15515)

2. hydrogen peroxide reductase (thioredoxin), EC 1.11.1.7
   Hydrogen peroxide + Reduced thioredoxin -> 2 H2O + Oxidized thioredoxin  (cytosol)
   Genes: SFAG_RS12205 or SFAG_RS13420 or SFAG_RS17715 or SFAG_RS12180 or SFAG_RS07455

3. Hydrogen-Peroxide:Hydrogen-Peroxide Oxidoreductase Ec:1.11.1.6
   2 Hydrogen peroxide -> 2 H2O + O2  (cytosol)
   Genes: SFAG_RS14455